One subsystem of 44742.0 (lanl/friendlyNets), a genome-scale metabolic model of Desulfovibrio fairfieldensis: 9 reactions and 6 genes.
The model file names no subsystems; reactions are grouped by the subsystem or pathway that their identifiers have in BiGG, VMH, KEGG or MetaCyc, so a group may be only a fragment of its pathway.

1. 5-methyltetrahydrofolate:NADP+ oxidoreductase, EC 1.5.1.20
   5-Methyltetrahydrofolate + NADP <-> 5-10-Methylenetetrahydrofolate + NADPH + H+  (cytosol)
   Genes: WP_062253396.1

2. 5,10-methylenetetrahydrofolate:NADP+ oxidoreductase, EC 1.5.1.5
   NADP + 5-10-Methylenetetrahydrofolate <-> 5-10-Methenyltetrahydrofolate + NADPH  (cytosol)
   Genes: WP_062254451.1

3. 5,10-Methenyltetrahydrofolate 5-hydrolase(decyclizing), EC 3.5.4.9
   H2O + 5-10-Methenyltetrahydrofolate <-> H+ + 10-Formyltetrahydrofolate  (cytosol)
   Genes: WP_062254451.1

4. rxn03005, EC 2.1.2.2
   N-Formyl-GAR + 2 H+ + Tetrahydrofolate <-> GAR + H2O + 5-10-Methenyltetrahydrofolate  (cytosol)
   Genes: WP_062253839.1

5. S-Aminomethyldihydrolipoylprotein:(6S)-tetrahydrofolate aminomethyltransferase (ammonia-forming), EC 2.1.2.10
   H2O + 5-10-Methenyltetrahydrofolate <-> H+ + 5-Formyltetrahydrofolate  (cytosol)
   Genes: WP_009301853.1

6. 5-Formyltetrahydrofolate cyclo-ligase (ADP-forming), EC 6.3.3.2
   5-Formyltetrahydrofolate + ATP -> ADP + Phosphate + 5-10-Methenyltetrahydrofolate  (cytosol)
   Genes: WP_062252686.1

7. Dihydrofolate:NADP+ oxidoreductase, EC 1.5.1.3
   Folate + NADPH + H+ -> NADP + Dihydrofolate  (cytosol)

8. 5,6,7,8-Tetrahydrofolate:NADP+ oxidoreductase, EC 1.5.1.3
   NADPH + H+ + Dihydrofolate -> NADP + Tetrahydrofolate  (cytosol)

9. Formate:tetrahydrofolate ligase (ADP-forming), EC 6.3.4.3
   ATP + Formate + Tetrahydrofolate -> ADP + Phosphate + 10-Formyltetrahydrofolate  (cytosol)
   Genes: WP_062251769.1

Genes: WP_062253396.1, WP_062254451.1, WP_062252686.1, WP_062251769.1, WP_062253839.1, WP_009301853.1

Subsystem: One carbon pool by folate